# Glycerophospholipid metabolism - Stenotrophomonas maltophilia R551-3
KEGG pathway smt00564
Organism: Stenotrophomonas maltophilia R551-3 (Prokaryotes > Bacteria > other Gammaproteobacteria > Stenotrophomonas)
The steps and any description are KEGG's general ones. This genome's genes are matched to them by orthology.
Class: Metabolism > Lipid metabolism

## Reactions
- 1,2-Diacyl-sn-glycerol => Phosphatidate. ATP + 1,2-Diacyl-sn-glycerol <=> ADP + Phosphatidate (R02240, EC 2.7.1.107). Catalysed by diacylglycerol kinase (ATP): Smal_0655, Smal_2262.
- Phosphatidylcholine => Choline phosphate + 1,2-Diacyl-sn-glycerol. Phosphatidylcholine + H2O <=> 1,2-Diacyl-sn-glycerol + Choline phosphate (R01312, EC 3.1.4.3). Catalysed by phospholipase C: Smal_1494.
- sn-Glycerol 3-phosphate <=> Glycerone phosphate. sn-Glycerol 3-phosphate + NAD+ <=> Glycerone phosphate + NADH + H+ (R00842, EC 1.1.1.94). Catalysed by glycerol-3-phosphate dehydrogenase (NAD(P)+): Smal_0136.
- sn-Glycerol 3-phosphate <=> Glycerone phosphate. sn-Glycerol 3-phosphate + NADP+ <=> Glycerone phosphate + NADPH + H+ (R00844, EC 1.1.1.94). Catalysed by glycerol-3-phosphate dehydrogenase (NAD(P)+): Smal_0136.
- sn-Glycerol 3-phosphate <=> Glycerone phosphate. sn-Glycerol 3-phosphate + FAD <=> Glycerone phosphate + FADH2 (R00848, EC 1.1.5.3). Catalysed by glycerol-3-phosphate dehydrogenase: Smal_3524.
- sn-Glycerol 3-phosphate => 1-Acyl-sn-glycerol 3-phosphate. sn-Glycerol 3-phosphate + Acyl-CoA <=> 1-Acyl-sn-glycerol 3-phosphate + CoA (R00851, EC 2.3.1.15). Catalysed by glycerol-3-phosphate O-acyltransferase: Smal_0056.
- Phosphatidylethanolamine => Ethanolamine phosphate + 1,2-Diacyl-sn-glycerol. Phosphatidylethanolamine + H2O <=> 1,2-Diacyl-sn-glycerol + Ethanolamine phosphate (R02052, EC 3.1.4.3). Catalysed by phospholipase C: Smal_1494.
- Phosphatidylglycerol => 1,2-Diacyl-sn-glycerol + 1,2-Diacyl-sn-glycerol. Phosphatidylglycerol + H2O <=> 1,2-Diacyl-sn-glycerol + sn-Glycerol 3-phosphate (R02027, EC 3.1.4.3). Catalysed by phospholipase C: Smal_1494.

## Modules complete in this genome
- Phosphatidylethanolamine (PE) biosynthesis, PA => PS => PE (M00093)
